# Cardiolipin Biosynthesis CL(13:0/15:0/19:0/21:0) (SMP0225970)

Organism: Homo sapiens
Category: Metabolite Pathway / Metabolic

## Description
Cardiolipin (CL) is an important component of the inner mitochondrial membrane where it constitutes about 20% of the total lipid composition. It is essential for the optimal function of numerous enzymes that are involved in mitochondrial energy metabolism (Wikipedia). Cardiolipin biosynthesis occurs mainly in the mitochondria, but there also exists an alternative synthesis route for CDP-diacylglycerol that takes place in the endoplasmic reticulum. This second route may supplement this pathway. All membrane-localized enzymes are coloured dark green in the image. First, dihydroxyacetone phosphate (or glycerone phosphate) from glycolysis is used by the cytosolic enzyme glycerol-3-phosphate dehydrogenase [NAD(+)] to synthesize sn-glycerol 3-phosphate. Second, the mitochondrial outer membrane enzyme glycerol-3-phosphate acyltransferase esterifies an acyl-group to the sn-1 position of sn-glycerol 3-phosphate to form 1-acyl-sn-glycerol 3-phosphate (lysophosphatidic acid or LPA). Third, the enzyme 1-acyl-sn-glycerol-3-phosphate acyltransferase converts LPA into phosphatidic acid (PA or 1,2-diacyl-sn-glycerol 3-phosphate) by esterifying an acyl-group to the sn-2 position of the glycerol backbone. PA is then transferred to the inner mitochondrial membrane to continue cardiolipin synthesis. Fourth, magnesium-dependent phosphatidate cytidylyltransferase catalyzes the conversion of PA into CDP-diacylglycerol. Fifth, CDP-diacylglycerol--glycerol-3-phosphate 3-phosphatidyltransferase synthesizes phosphatidylglycerophosphate (PGP). Sixth, phosphatidylglycerophosphatase and protein-tyrosine phosphatase dephosphorylates PGP to form phosphatidylglycerol (PG). Last, cardiolipin synthase catalyzes the synthesis of cardiolipin by transferring a phosphatidyl group from a second CDP-diacylglycerol to PG. It requires a divalent metal cation cofactor.

## References
PMID 16678169, PMID 21173190, PMID 22409430, PMID 16460752, PMID 24549054, PMID 7772607, PMID 14702039, PMID 17974005